One subsystem of AGORA 1.03 Grimontia hollisae CIP 101886, a genome-scale metabolic model of Grimontia hollisae CIP 101886: 21 reactions and 21 genes.

1. L-aspartate oxidase, EC 1.4.3.16, 1.4.3.2
   L-aspartate(1-) + H2O + O2 -> Hydrogen peroxide + Ammonium + Oxaloacetate  (cytosol)
   Genes: g.2925.peg.3156

2. L-aspartate oxidase, EC 1.5.99
   L-aspartate(1-) + Fumarate -> H+ + Iminoaspartate + Succinate  (cytosol)

3. quinolinate synthase, EC 2.5.1.72
   Dihydroxyacetone phosphate + Iminoaspartate -> 2 H2O + phosphate + quinolinate(2-)  (cytosol)
   Genes: 675812.3.peg.3104

4. Nicotinate-Nucleotide Diphosphorylase (Carboxylating), EC 2.4.2.19
   2 H+ + 5-Phospho-alpha-D-ribose 1-diphosphate + quinolinate(2-) -> CO2 + Nicotinate D-ribonucleotide + Diphosphate  (cytosol)
   Genes: 675812.3.peg.781

5. Nicotinate-Nucleotide Adenylyltransferase, EC 2.7.7.1, 2.7.7.18
   ATP + H+ + Nicotinate D-ribonucleotide -> Deamino-NAD+ + Diphosphate  (cytosol)
   Genes: 675812.3.peg.987

6. NAD synthase (nh3), EC 6.3.1.5, 6.3.5.1
   ATP + Deamino-NAD+ + Ammonium -> AMP + H+ + NAD+ + Diphosphate  (cytosol)
   Genes: 675812.3.peg.986

7. NAD Synthase (Glutamine-Hydrolysing), EC 6.3.5.1
   ATP + Deamino-NAD+ + L-glutamine + H2O -> AMP + L-glutamate(1-) + H+ + NAD+ + Diphosphate  (cytosol)

8. Nicotinate-nucleotide dimethylbenzimidazole phosphoribosyltransferase, EC 2.4.2.21
   5,6-Dimethylbenzimidazole + Nicotinate D-ribonucleotide -> N1-(5-Phospho-alpha-D-ribosyl)-5,6-dimethylbenzimidazole + H+ + Nicotinate  (cytosol)
   Genes: unknown gene

9. NAPRTase, EC 2.4.2.11
   H+ + Nicotinate + 5-Phospho-alpha-D-ribose 1-diphosphate -> Nicotinate D-ribonucleotide + Diphosphate  (cytosol)
   Genes: g.2925.peg.1019

10. Nicotinate D-Ribonucleotide Phosphohydrolase, EC 3.1.3.-, 3.1.3.5
   H2O + Nicotinate D-ribonucleotide -> Nicotinate D-ribonucleoside + phosphate  (cytosol)
   Genes: g.2925.peg.3067 or g.2925.peg.474 or g.2925.peg.1740

11. nucleotide phosphatase, EC 2.4.2.1
   H+ + Nicotinate + alpha-D-Ribose 1-phosphate <-> Nicotinate D-ribonucleoside + phosphate  (cytosol)
   Genes: g.2925.peg.626 or g.2925.peg.1666

12. L-aspartate oxidase, EC 1.4.3.16
   L-aspartate(1-) + O2 -> Hydrogen peroxide + H+ + Iminoaspartate  (cytosol)
   Genes: g.2925.peg.3156

13. L-aspartate oxidase
   L-aspartate(1-) + FMN -> Reduced FMN + H+ + Iminoaspartate  (cytosol)
   Genes: 675812.3.peg.698

14. NAD Kinase, EC 2.7.1.23
   ATP + NAD+ -> ADP + H+ + NADP+  (cytosol)
   Genes: g.2925.peg.2815

15. NAD kinase (dTTP), EC 2.7.1.23
   dTTP + NAD+ -> dTDP + H+ + NADP+  (cytosol)
   Genes: g.2925.peg.2815

16. nicotinamide-nucleotide adenylyltransferase, EC 2.7.7.1, 2.7.7.18
   ATP + H+ + NMN -> NAD+ + Diphosphate  (cytosol)
   Genes: g.2925.peg.2239 or g.2925.peg.3340

17. NMN phosphatase
   ADP + H+ + NMN -> ATP + N-Ribosylnicotinamide  (cytosol)
   Genes: g.2925.peg.369

18. Purine-Nucleoside Phosphorylase, EC 2.4.2, 2.4.2.1
   phosphate + N-Ribosylnicotinamide <-> H+ + Nicotinamide + alpha-D-Ribose 1-phosphate  (cytosol)
   Genes: (g.2925.peg.1666 or g.2925.peg.626) or g.2925.peg.2426

19. nicotinamidase, EC 3.5.1.19
   H2O + Nicotinamide -> Nicotinate + Ammonium  (cytosol)
   Genes: g.2925.peg.2252

20. NAD(P) transhydrogenase (B-specific)
   NAD+ + NADPH <-> NADH + NADP+  (cytosol)
   Genes: g.2925.peg.177 or g.2925.peg.3498 or g.2925.peg.3604

21. NAD(P) transhydrogenase, EC 1.6.1.1
   2 H+ [extracellular space] + NADH [cytosol] + NADP+ [cytosol] -> 2 H+ [cytosol] + NAD+ [cytosol] + NADPH [cytosol]
   Genes: (g.2925.peg.3604 and g.2925.peg.3498) or g.2925.peg.177

Genes: g.2925.peg.3156, 675812.3.peg.698, g.2925.peg.2815, 675812.3.peg.986, g.2925.peg.1019, g.2925.peg.2239, g.2925.peg.3340, g.2925.peg.369, g.2925.peg.2252, 675812.3.peg.987, 675812.3.peg.781, g.2925.peg.626, g.2925.peg.1666, g.2925.peg.3067, g.2925.peg.474, g.2925.peg.1740, g.2925.peg.2426, 675812.3.peg.3104, g.2925.peg.177, g.2925.peg.3498, g.2925.peg.3604

Subsystem: NAD metabolism